A KEGG organism pathway
Organism: Ochrobactrum sp. BTU1 (Prokaryotes > Bacteria > Alphaproteobacteria > Ochrobactrum)
Genes are placed on KEGG's reference pathway by orthology. The organism may not use every step.
Only part of this genome's gene assignments is listed here.

[Reactions]
  Links (R)-2,3-Dihydroxypropane-1-sulfonate and (2R)-3-Sulfolactate. (R)-2,3-Dihydroxypropane-1-sulfonate + 2 NAD+ + H2O <=> (2R)-3-Sulfolactate + 2 NADH + 2 H+ (R09545, EC 1.1.1.308). Catalysed by sulfopropanediol 3-dehydrogenase: hisD (KMS41_23470).
  (2R)-3-Sulfolactate <=> 3-Sulfopyruvate. (2R)-3-Sulfolactate + NAD+ <=> 3-Sulfopyruvate + NADH + H+ (R07136, EC 1.1.1.37). Catalysed by malate dehydrogenase: mdh (KMS41_10420).

The pathway described above: Sulfoquinovose metabolism - Ochrobactrum sp. BTU1
KEGG pathway occ00566
